# Cardiolipin Biosynthesis CL(10:0/12:0/24:0/25:0) (PW178360)

Organism: Homo sapiens
Category: Metabolic

## Description
Cardiolipin (CL) is an important component of the inner mitochondrial membrane where it constitutes about 20% of the total lipid composition. It is essential for the optimal function of numerous enzymes that are involved in mitochondrial energy metabolism (Wikipedia). Cardiolipin biosynthesis occurs mainly in the mitochondria, but there also exists an alternative synthesis route for CDP-diacylglycerol that takes place in the endoplasmic reticulum. This second route may supplement this pathway. All membrane-localized enzymes are coloured dark green in the image. First, dihydroxyacetone phosphate (or glycerone phosphate) from glycolysis is used by the cytosolic enzyme glycerol-3-phosphate dehydrogenase [NAD(+)] to synthesize sn-glycerol 3-phosphate. Second, the mitochondrial outer membrane enzyme glycerol-3-phosphate acyltransferase esterifies an acyl-group to the sn-1 position of sn-glycerol 3-phosphate to form 1-acyl-sn-glycerol 3-phosphate (lysophosphatidic acid or LPA). Third, the enzyme 1-acyl-sn-glycerol-3-phosphate acyltransferase converts LPA into phosphatidic acid (PA or 1,2-diacyl-sn-glycerol 3-phosphate) by esterifying an acyl-group to the sn-2 position of the glycerol backbone. PA is then transferred to the inner mitochondrial membrane to continue cardiolipin synthesis. Fourth, magnesium-dependent phosphatidate cytidylyltransferase catalyzes the conversion of PA into CDP-diacylglycerol. Fifth, CDP-diacylglycerol--glycerol-3-phosphate 3-phosphatidyltransferase synthesizes phosphatidylglycerophosphate (PGP). Sixth, phosphatidylglycerophosphatase and protein-tyrosine phosphatase dephosphorylates PGP to form phosphatidylglycerol (PG). Last, cardiolipin synthase catalyzes the synthesis of cardiolipin by transferring a phosphatidyl group from a second CDP-diacylglycerol to PG. It requires a divalent metal cation cofactor.

## References
PMID 16678169, PMID 21173190, PMID 22409430, PMID 18238778